Acarbose and validamycin biosynthesis - Hydrogenophaga sp. PBC
KEGG pathway hyb00525
Organism: Hydrogenophaga sp. PBC (Prokaryotes > Bacteria > Betaproteobacteria > Hydrogenophaga)
The steps and any description are KEGG's general ones. This genome's genes are matched to them by orthology.
Class: Metabolism > Biosynthesis of other secondary metabolites

[Reactions]
- D-Glucose 1-phosphate => dTDP-glucose. dTTP + D-Glucose 1-phosphate <=> Diphosphate + dTDP-glucose (R02328, EC 2.7.7.24). Catalysed by glucose-1-phosphate thymidylyltransferase: Q5W_21455.
- dTDP-glucose => dTDP-4-oxo-6-deoxy-D-glucose. dTDP-glucose <=> dTDP-4-oxo-6-deoxy-D-glucose + H2O (R06513, EC 4.2.1.46). Catalysed by dTDP-glucose 4,6-dehydratase: Q5W_21440.
